YT_bin_37_pep (JianfengLiu1/Biohydrogen_GEMs_iMeta): Central Metabolism
Organism: an organism or community that the file does not name
3 reactions and 3 genes.
The model file names no subsystems; reactions are grouped by the subsystem or pathway that their identifiers have in BiGG, VMH, KEGG or MetaCyc, so a group may be only a fragment of its pathway.

- Myo-Inositol + NAD+ → 2-Inosose + H+ + NADH in the cytosol. Inositol 2-dehydrogenase (EC 1.1.1.18), encoded by YT_bin_37_GM001144 or YT_bin_37_GM001375.
- Acetoacetate + Succinyl-CoA ⇌ Acetoacetyl-CoA + Succinate in the cytosol. 3-oxoacid CoA-transferase (Succinyl-CoA: acetoacetate) (EC 2.8.3.5), encoded by YT_bin_37_GM001544.
- 2 H+ [periplasm] + Menaquinone 8 [cytosol] + Succinate [cytosol] → Fumarate [cytosol] + 2 H+ [cytosol] + Menaquinol 8 [cytosol]. Fumarate reductase / succinate dehydrogenase (irreversible) (periplasmic, membrane potential dissipating), no gene assigned.